# Glyoxylate and dicarboxylate metabolism - Thermosynechococcus sp. TA-1
KEGG pathway they00630
Organism: Thermosynechococcus sp. TA-1 (Prokaryotes > Bacteria > Cyanobacteriota > Thermosynechococcus)
The steps and any description are KEGG's general ones. This genome's genes are matched to them by orthology.
Only part of this genome's gene assignments is listed here.
Class: Metabolism > Carbohydrate metabolism

[Reactions]
D-Ribulose 1,5-bisphosphate => 2-Phosphoglycolate + 3-Phospho-D-glycerate. D-Ribulose 1,5-bisphosphate + Oxygen <=> 3-Phospho-D-glycerate + 2-Phosphoglycolate (R03140, EC 4.1.1.39). Catalysed by ribulose-bisphosphate carboxylase small chain: JW907_12010.
Glycine => L-Serine. 5,10-Methylenetetrahydrofolate + Glycine + H2O <=> Tetrahydrofolate + L-Serine (R00945, EC 2.1.2.1). Catalysed by glycine hydroxymethyltransferase: JW907_08065.
Glycine => Ammonia. Glycine + Tetrahydrofolate + NAD+ <=> 5,10-Methylenetetrahydrofolate + Ammonia + CO2 + NADH + H+ (R01221, EC 1.4.1.27). Catalysed by glycine cleavage system P protein (glycine dehydrogenase): gcvP (JW907_00895); dihydrolipoyl dehydrogenase: lpdA (JW907_05645); glycine cleavage system T protein (aminomethyltransferase): gcvT (JW907_01200); glycine cleavage system H protein: gcvH (JW907_09690).
Citrate <=> cis-Aconitate. Citrate <=> cis-Aconitate + H2O (R01325, EC 4.2.1.3). Catalysed by aconitate hydratase 2 / 2-methylisocitrate dehydratase: acnB (JW907_07455).
cis-Aconitate <=> Isocitrate. Isocitrate <=> cis-Aconitate + H2O (R01900, EC 4.2.1.3). Catalysed by aconitate hydratase 2 / 2-methylisocitrate dehydratase: acnB.
L-Glutamate => L-Glutamine. ATP + L-Glutamate + Ammonia <=> ADP + Orthophosphate + L-Glutamine (R00253, EC 6.3.1.2). Catalysed by glutamine synthetase: glnA (JW907_09955).
L-Glutamine + 2-Oxoglutarate => L-Glutamate. 2 L-Glutamate + 2 Oxidized ferredoxin <=> L-Glutamine + 2-Oxoglutarate + 2 Reduced ferredoxin + 2 H+ (R00021, EC 1.4.7.1). Catalysed by glutamate synthase (ferredoxin): gltB (JW907_02550).
Acetate => Acetyl-CoA. ATP + Acetate + CoA <=> AMP + Diphosphate + Acetyl-CoA (R00235, EC 6.2.1.1). Catalysed by acetyl-CoA synthetase: acs (JW907_05740).
N-Formylderivatives => Formate. 10-Formyltetrahydrofolate + H2O <=> Formate + Tetrahydrofolate (R00944, EC 3.5.1.10). Catalysed by formyltetrahydrofolate deformylase: purU (JW907_04350).

[Modules complete in this genome]
Glycine cleavage system (M00621)
